Pyrimidine catabolism in Vibrio mimicus SX 4
Subsystem of AGORA2 Vibrio mimicus SX 4, a genome-scale metabolic model of Vibrio mimicus SX 4, version 2.01. It holds 13 reactions and 16 genes.

- 2-Deoxy-5-hydroxymethylcytidine-5-diphosphate + ATP <-> 2-Deoxy-5-hydroxymethylcytidine-5-triphosphate + ADP in the cytosol. ATP:2-deoxy-5-hydroxymethylcytidine-5-diphosphate phosphotransferase, encoded by WP_001162851.1.
- dCMP + H2O + H+ -> dUMP + Ammonium in the cytosol. dCMP deaminase irreversible, encoded by SX4_RS02405.
- dUMP + H2O -> Deoxyuridine + phosphate in the cytosol. 5-Nucleotidase (dUMP) (EC 3.1.3.5, 3.1.3.89), encoded by (SX4_RS15250 or SX4_RS02095 or SX4_RS16400) or SX4_RS06680.
- dCTP + 2 H2O -> dUMP + Ammonium + Diphosphate in the cytosol. dCTP aminohydrolase (dUMP-forming), encoded by WP_001246051.1 or SX4_RS14270.
- dUTP + H2O -> dUMP + H+ + Diphosphate in the cytosol. DUTP Diphosphatase (EC 3.6.1.-, 3.6.1.23, 3.6.1.9), encoded by DYA86_RS10975 or SX4_RS06700.
- H2O + UMP -> phosphate + Uridine in the cytosol. 5-Nucleotidase (UMP) (EC 3.1.3.5), encoded by SX4_RS16400 or SX4_RS15250 or SX4_RS02095.
- phosphate + Uridine <-> alpha-D-Ribose 1-phosphate + uracil in the cytosol. Pyrimidine-Nucleoside Phosphorylase (Uracil) (EC 2.4.2.2, 2.4.2.3), encoded by WP_000169478.1 or SX4_RS13260 or WP_000027392.1.
- dCMP + H2O -> Deoxycytidine + phosphate in the cytosol. 5-Nucleotidase (dCMP) (EC 3.1.3.5, 3.1.3.89), encoded by SX4_RS16400 or SX4_RS02095 or SX4_RS15250.
- Deoxycytidine + H2O + H+ -> Deoxyuridine + Ammonium in the cytosol. Deoxycytidine Deaminase (EC 3.5.4.5), encoded by (SX4_RS14270 or WP_001246051.1) or SX4_RS17450.
- CMP + H2O -> Cytidine + phosphate in the cytosol. 5-Nucleotidase (CMP) (EC 3.1.3.5, 3.1.3.91), encoded by SX4_RS15250 or SX4_RS02095 or SX4_RS16400.
- Cytidine + H2O + H+ -> Ammonium + Uridine in the cytosol. Cytidine Deaminase (EC 3.5.4.5), encoded by (SX4_RS14270 or WP_001246051.1) or SX4_RS17450.
- dTMP + H2O -> phosphate + Thymidine in the cytosol. 5-Nucleotidase (dTMP) (EC 3.1.3.35, 3.1.3.5, 3.1.3.89), encoded by SX4_RS16400 or SX4_RS02095 or SX4_RS15250.
- phosphate + Thymidine <-> 2-Deoxy-D-ribose 1-phosphate + Thymine in the cytosol. Thymidine Phosphorylase (EC 2.4.2.2, 2.4.2.4), encoded by SX4_RS15525 or WP_000281236.1.

Genes: WP_001162851.1, SX4_RS14270, WP_001246051.1, SX4_RS17450, SX4_RS02405, DYA86_RS10975, SX4_RS06700, SX4_RS15250, SX4_RS02095, SX4_RS16400, SX4_RS06680, WP_000169478.1, SX4_RS13260, WP_000027392.1, SX4_RS15525, WP_000281236.1